Quorum sensing - Halomonas sp. BDJS001
KEGG pathway habd02024
Organism: Halomonas sp. BDJS001 (Prokaryotes > Bacteria > other Gammaproteobacteria > Halomonas)
The steps and any description are KEGG's general ones. This genome's genes are matched to them by orthology.
Class: Cellular Processes > Cellular community - prokaryotes

[Interactions and regulation (reference wiring, genes placed by orthology)]
Key: -> activation, -| inhibition, => induced expression, =| repressed expression, --- binding, -+- dissociation, ..> indirect effect, -/- lost interaction, ... state change.
OM794_21680 [qseC]/OM794_22990 [qseC] -> OM794_21685 [qseB]/OM794_22985 [qseB]; OM794_13155 [kdpE] (phosphorylation)
OM794_21685 [qseB]/OM794_22985 [qseB] => flhD; flhC
OM794_16385 [luxS] is linked to R-THMF (relation type not given)
OM794_04075 [expR] => OM794_04075 [expR]
OM794_04075 [expR] =| OM794_04075 [expR]

[Genes]
OM794_16385: S-ribosylhomocysteine lyase [K07173; EC 4.4.1.21]
hfq (OM794_08075): (GenBank) RNA chaperone Hfq [K03666]
OM794_08895: anthranilate synthase component I family protein [K01657; EC 4.1.3.27]
OM794_08890: aminodeoxychorismate/anthranilate synthase component II [K01658; EC 4.1.3.27]
OM794_13980: aminodeoxychorismate/anthranilate synthase component II [K01658; EC 4.1.3.27]
OM794_02795: 3-deoxy-7-phosphoheptulonate synthase [K01626; EC 2.5.1.54]
OM794_08780: 3-deoxy-7-phosphoheptulonate synthase [K01626; EC 2.5.1.54]
OM794_19120: PhzF family phenazine biosynthesis protein [K06998; EC 5.3.3.17]
OM794_21680: ATP-binding protein [K07645; EC 2.7.13.3]
OM794_22990: ATP-binding protein [K07645; EC 2.7.13.3]
OM794_21685: response regulator transcription factor [K07666]
OM794_22985: response regulator transcription factor [K07666]
flhD (OM794_00405): (GenBank) flagellar transcriptional regulator FlhD [K02403]
flhC (OM794_00410): (GenBank) flagellar transcriptional regulator FlhC [K02402]
OM794_13155: response regulator transcription factor [K07667]
OM794_04070: hypothetical protein [K22955; EC 2.3.1.184]
OM794_12690: ABC transporter substrate-binding protein [K02055]
OM794_14880: ABC transporter substrate-binding protein [K02055]
OM794_18650: ABC transporter substrate-binding protein [K02055]
OM794_20275: ABC transporter substrate-binding protein [K02055]
OM794_22930: ABC transporter substrate-binding protein [K02055]
OM794_12695: ABC transporter permease [K02053]
OM794_12700: ABC transporter permease subunit [K02053]
OM794_14890: ABC transporter permease [K02053]
OM794_18660: ABC transporter permease [K02053]
OM794_20265: ABC transporter permease [K02053]
OM794_22915: ABC transporter permease [K02053]
OM794_14885: ABC transporter permease [K02054]
OM794_18655: ABC transporter permease [K02054]
OM794_20270: ABC transporter permease [K02054]
OM794_22920: ABC transporter permease [K02054]
OM794_12705: ATP-binding cassette domain-containing protein [K02052]
OM794_14865: ABC transporter ATP-binding protein [K02052]
OM794_18645: ABC transporter ATP-binding protein [K02052]
OM794_20235: ABC transporter ATP-binding protein [K02052]
OM794_22925: ABC transporter ATP-binding protein [K02052]
OM794_00655: ABC transporter substrate-binding protein [K01999]
OM794_07000: ABC transporter substrate-binding protein [K01999]
OM794_08965: ABC transporter substrate-binding protein [K01999]
OM794_13555: ABC transporter substrate-binding protein [K01999]
OM794_21995: ABC transporter substrate-binding protein [K01999]
OM794_00675: branched-chain amino acid ABC transporter permease [K01997]
OM794_06995: branched-chain amino acid ABC transporter permease [K01997]
OM794_08970: branched-chain amino acid ABC transporter permease [K01997]
OM794_21990: branched-chain amino acid ABC transporter permease [K01997]
OM794_00670: branched-chain amino acid ABC transporter permease [K01998]
OM794_06990: branched-chain amino acid ABC transporter permease [K01998]
OM794_21985: branched-chain amino acid ABC transporter permease [K01998]
OM794_00685: ABC transporter ATP-binding protein [K01995]
OM794_06985: ABC transporter ATP-binding protein [K01995]
OM794_08955: ABC transporter ATP-binding protein [K01995]
OM794_21980: ABC transporter ATP-binding protein [K01995]
OM794_00680: ABC transporter ATP-binding protein [K01996]
OM794_06980: ABC transporter ATP-binding protein [K01996]
OM794_08960: ABC transporter ATP-binding protein [K01996]
OM794_21975: ABC transporter ATP-binding protein [K01996]
OM794_04075: LuxR family transcriptional regulator [K19734]
OM794_11495: acyl--CoA ligase [K01897; EC 6.2.1.3]
OM794_10965: transcriptional repressor [K09823]
ribA (OM794_05670): (GenBank) GTP cyclohydrolase II RibA [K01497; EC 3.5.4.25]
ribA (OM794_21480): (GenBank) GTP cyclohydrolase II [K01497; EC 3.5.4.25]
ribD (OM794_06780): (GenBank) bifunctional diaminohydroxyphosphoribosylaminopyrimidine deaminase/5-amino-6-(5-phosphoribosylamino)uracil reductase RibD [K11752; EC 3.5.4.26, 1.1.1.193]
OM794_02505: peptide ABC transporter substrate-binding protein [K15580]
oppB (OM794_02500): (GenBank) oligopeptide ABC transporter permease OppB [K15581]
OM794_02495: ABC transporter permease subunit [K15582]
OM794_02490: ABC transporter ATP-binding protein [K10823]
OM794_02995: ABC transporter substrate-binding protein [K02035]
OM794_03445: ABC transporter substrate-binding protein [K02035]
OM794_06215: ABC transporter substrate-binding protein [K02035]
OM794_07965: ABC transporter substrate-binding protein [K02035]
OM794_12580: ABC transporter substrate-binding protein [K02035]
OM794_01250: ABC transporter permease [K02033]
OM794_02990: ABC transporter permease [K02033]
OM794_03440: ABC transporter permease [K02033]
OM794_07960: ABC transporter permease [K02033]
OM794_12585: ABC transporter permease [K02033]
OM794_01255: ABC transporter permease [K02034]
OM794_02985: ABC transporter permease [K02034]
OM794_03435: ABC transporter permease [K02034]
OM794_06205: ABC transporter permease [K02034]
OM794_07955: ABC transporter permease [K02034]
OM794_12590: ABC transporter permease [K02034]
OM794_01240: ABC transporter ATP-binding protein [K02031]
OM794_02980: ABC transporter ATP-binding protein [K02031]
OM794_03430: ABC transporter ATP-binding protein [K02031]
OM794_06200: ATP-binding cassette domain-containing protein [K02031]
OM794_07950: ABC transporter ATP-binding protein [K02031]
OM794_12595: ABC transporter ATP-binding protein [K02031]
OM794_02975: ATP-binding cassette domain-containing protein [K02032]
OM794_12600: ATP-binding cassette domain-containing protein [K02032]
yidC (OM794_23205): (GenBank) membrane protein insertase YidC [K03217]
secE (OM794_00730): (GenBank) preprotein translocase subunit SecE [K03073]
secG (OM794_01905): (GenBank) preprotein translocase subunit SecG [K03075]
secY (OM794_00895): (GenBank) preprotein translocase subunit SecY [K03076]
yajC (OM794_03350): (GenBank) preprotein translocase subunit YajC [K03210]
secA (OM794_08490): (GenBank) preprotein translocase subunit SecA [K03070; EC 7.4.2.8]
ftsY (OM794_02555): (GenBank) signal recognition particle-docking protein FtsY [K03110]
secB (OM794_00170): (GenBank) protein-export chaperone SecB [K03071]
ffh (OM794_02420): (GenBank) signal recognition particle protein [K03106; EC 3.6.5.4]
